Biomass and maintenance functions in Escherichia coli (genome 562.55115)
Subsystem of BiGGr 562_55115, a genome-scale metabolic model of Escherichia coli (genome 562.55115). It holds 4 reactions and 2 genes.
The model file names no subsystems; reactions are grouped by the subsystem or pathway that their identifiers have in BiGG, VMH, KEGG or MetaCyc, so a group may be only a fragment of its pathway.

1. ATP maintenance requirement (ATPM), EC 3.6.1.15, 3.6.1.3, 3.6.1.5
   ATP(4-) + H2O -> ADP(3-) + hydron + phosphate  (cytosol)
   Rhea 13065

2. ATP maintenance requirement (ATPM:2)
   ATP(4-) + H2O -> ADP(3-) + hydron + phosphate  (cytosol)
   Genes: GDOOONCH_00613 or GDOOONCH_04069
   Rhea 13065

3. Biomass reaction (__Ecoli_panGEMs__BIOMASS_Ec_iML1515_core_75p37M)
   0.000223 (6R)-10-formyltetrahydrofolate(2-) [cytosol] + 2.6e-05 di-mu-sulfido-diiron(2+) [cytosol] + 0.000223 3-(all-trans-octaprenyl)benzene-1,2-diol [cytosol] + 0.00026 tetra-mu3-sulfido-tetrairon(2+) [cytosol] + 0.000223 FAD [cytosol] + 0.013894 Two disacharide linked murein units, pentapeptide crosslinked tetrapeptide (A2pm->D-ala) (middle of chain) [periplasm] + 0.075214 Phosphatidylethanolamine (dihexadec-9enoyl, n-C16:1) [periplasm] + 0.513689 L-alanine [cytosol] + 0.000223 (S)-S-adenosyl-L-methionine [cytosol] + 0.295792 L-argininium(1+) [cytosol] + 0.241055 L-asparagine [cytosol] + 0.241055 L-aspartate(1-) [cytosol] + 75.5522 ATP(4-) [cytosol] + 2e-06 biotinate [cytosol] + 0.005205 calcium(2+) [cytosol] + 0.005205 chloride [cytosol] + 0.000576 coenzyme A(4-) [cytosol] + 2.5e-05 cobalt(2+) [cytosol] + 0.133508 CTP(4-) [cytosol] + 0.000709 copper(2+) [cytosol] + 0.09158 L-cysteine zwitterion [cytosol] + 0.026166 dATP(4-) [cytosol] + 0.027017 dCTP(4-) [cytosol] + 0.027017 dGTP(4-) [cytosol] + 0.026166 dTTP(4-) [cytosol] + 0.006715 iron(2+) [cytosol] + 0.007808 iron(3+) [cytosol] + 0.26316 L-glutamine [cytosol] + 0.26316 L-glutamate(1-) [cytosol] + 0.612638 glycine [cytosol] + 0.215096 GTP(4-) [cytosol] + 70.0288 H2O [cytosol] + 0.094738 L-histidine zwitterion [cytosol] + 0.290529 L-isoleucine zwitterion [cytosol] + 0.195193 potassium(1+) [cytosol] + 0.019456 (KDO)2-lipid IVA(6-) [extracellular space] + 0.450531 L-leucine zwitterion [cytosol] + 0.343161 L-lysinium(1+) [cytosol] + 0.153686 L-methionine [cytosol] + 0.008675 magnesium(2+) [cytosol] + 0.000223 (6R)-5,10-methylenetetrahydrofolate(2-) [cytosol] + 0.000691 manganese(2+) [cytosol] + 7e-06 molybdate [cytosol] + 0.001831 NAD(1-) [cytosol] + 0.000447 NADP(3-) [cytosol] + 0.013013 ammonium [cytosol] + 0.000323 nickel(2+) [cytosol] + 0.063814 1,2-dihexadecanoyl-sn-glycero-3-phosphoethanolamine zwitterion [periplasm] + 0.185265 L-phenylalanine zwitterion [cytosol] + 0.000223 ferroheme b(2-) [cytosol] + 0.221055 L-proline [cytosol] + 0.000223 pyridoxal 5'-phosphate(2-) [cytosol] + 0.000223 riboflavin [cytosol] + 0.215792 L-serine [cytosol] + 0.000223 siroheme(8-) [cytosol] + 0.004338 sulfate [cytosol] + 9.8e-05 succinyl-CoA(5-) [cytosol] + 0.000223 (6S)-5,6,7,8-tetrahydrofolate(2-) [cytosol] + 0.000223 thiamine(1+) diphosphate(3-) [cytosol] + 0.253687 L-threonine zwitterion [cytosol] + 0.056843 L-tryptophan zwitterion [cytosol] + 0.137896 L-tyrosine [cytosol] + 5.5e-05 ditrans,polycis-undecaprenyl diphosphate(3-) [cytosol] + 0.144104 UTP(4-) [cytosol] + 0.423162 L-valine zwitterion [cytosol] + 0.000341 zinc(2+) [cytosol] -> 75.3772 ADP(3-) [cytosol] + 75.3772 hydron [cytosol] + 75.3732 phosphate [cytosol] + 0.773903 diphosphate(3-) [cytosol]

4. Biomass reaction (__Ecoli_panGEMs__BIOMASS_Ec_iML1515_WT_75p37M)
   0.000223 (6R)-10-formyltetrahydrofolate(2-) [cytosol] + 0.000223 2-demethylmenaquinol-8 [cytosol] + 2.5e-05 di-mu-sulfido-diiron(2+) [cytosol] + 0.000248 tetra-mu3-sulfido-tetrairon(2+) [cytosol] + 0.000223 5-Methyltetrahydrofolate [cytosol] + 0.002944 Cardiolipin (tetrahexadecanoyl, n-C16:0) [periplasm] + 0.00229 Cardiolipin (tetrahexadec-9-enoyl, n-C16:1) [periplasm] + 0.00118 Cardiolipin (tetraoctadec-11-enoyl, n-C18:1) [periplasm] + 0.008151 Core oligosaccharide lipid A [extracellular space] + 0.000223 FAD [cytosol] + 0.154187 Glycogen [cytosol] + 3e-06 Lipoate (protein bound) [cytosol] + 7e-06 Molybdopterin cytosine dinucleotide [cytosol] + 7e-06 Molybdopterin guanine dinucleotide [cytosol] + 0.001345 Two linked disacharide tripeptide murein units (uncrosslinked, middle of chain) [periplasm] + 0.000605 Two disacharide linked murein units, tripeptide crosslinked tetrapeptide (A2pm->D-ala) (middle of chain) [periplasm] + 0.005381 Two linked disacharide tetrapeptide murein units (uncrosslinked, middle of chain) [periplasm] + 0.005448 Two disacharide linked murein units, tetrapeptide corsslinked tetrapeptide (A2pm->D-ala) (middle of chain) [periplasm] + 0.000673 Three disacharide linked murein units (tetrapeptide crosslinked tetrapeptide (A2pm->D-ala) & tetrapeptide corsslinked tetrapeptide (A2pm->D-ala)) (middle of chain) [periplasm] + 0.03435 Phosphatidylethanolamine (dihexadec-9enoyl, n-C16:1) [periplasm] + 0.017704 Phosphatidylethanolamine (dioctadec-11-enoyl, n-C18:1) [periplasm] + 0.010599 Phosphatidylglycerol (dihexadecanoyl, n-C16:0) [periplasm] + 0.008244 Phosphatidylglycerol (dihexadec-9-enoyl, n-C16:1) [periplasm] + 0.004249 Phosphatidylglycerol (dioctadec-11-enoyl, n-C18:1) [periplasm] + 0.000279 acetyl-CoA(4-) [cytosol] + 0.000223 cobamamide [cytosol] + 0.499149 L-alanine [cytosol] + 0.000223 (S)-S-adenosyl-L-methionine [cytosol] + 0.28742 L-argininium(1+) [cytosol] + 0.234232 L-asparagine [cytosol] + 0.234232 L-aspartate(1-) [cytosol] + 75.5522 ATP(4-) [cytosol] + 2e-06 biotinate [cytosol] + 0.004952 calcium(2+) [cytosol] + 0.000223 chorismate(2-) [cytosol] + 0.004952 chloride [cytosol] + 0.000168 coenzyme A(4-) [cytosol] + 2.4e-05 cobalt(2+) [cytosol] + 0.129799 CTP(4-) [cytosol] + 0.000674 copper(2+) [cytosol] + 0.088988 L-cysteine zwitterion [cytosol] + 0.024805 dATP(4-) [cytosol] + 0.025612 dCTP(4-) [cytosol] + 0.025612 dGTP(4-) [cytosol] + 0.024805 dTTP(4-) [cytosol] + 0.000223 enterobactin [cytosol] + 0.006388 iron(2+) [cytosol] + 0.007428 iron(3+) [cytosol] + 0.255712 L-glutamine [cytosol] + 0.255712 L-glutamate(1-) [cytosol] + 0.595297 glycine [cytosol] + 0.000223 glutathionate(1-) [cytosol] + 0.209121 GTP(4-) [cytosol] + 70.0288 H2O [cytosol] + 0.000223 ferroheme o(2-) [cytosol] + 0.092056 L-histidine zwitterion [cytosol] + 0.282306 L-isoleucine zwitterion [cytosol] + 0.18569 potassium(1+) [cytosol] + 0.437778 L-leucine zwitterion [cytosol] + 0.333448 L-lysinium(1+) [cytosol] + 3.1e-05 malonyl-CoA(5-) [cytosol] + 0.149336 L-methionine [cytosol] + 0.008253 magnesium(2+) [cytosol] + 0.000223 (6R)-5,10-methylenetetrahydrofolate(2-) [cytosol] + 0.000658 manganese(2+) [cytosol] + 7e-06 molybdate [cytosol] + 0.000223 menaquinol-8 [cytosol] + 0.001787 NAD(1-) [cytosol] + 4.5e-05 NADH(2-) [cytosol] + 0.000112 NADP(3-) [cytosol] + 0.000335 NADPH(4-) [cytosol] + 0.012379 ammonium [cytosol] + 0.000307 nickel(2+) [cytosol] + 0.044164 1,2-dihexadecanoyl-sn-glycero-3-phosphoethanolamine zwitterion [periplasm] + 0.180021 L-phenylalanine zwitterion [cytosol] + 0.000223 ferroheme b(2-) [cytosol] + 0.214798 L-proline [cytosol] + 0.03327 1,4-butanediammonium [cytosol] + 0.000223 pyridoxal 5'-phosphate(2-) [cytosol] + 0.000223 ubiquinol-8 [cytosol] + 0.000223 riboflavin [cytosol] + 0.209684 L-serine [cytosol] + 0.000223 siroheme(8-) [cytosol] + 0.004126 sulfate [cytosol] + 0.006744 spermidine(3+) [cytosol] + 9.8e-05 succinyl-CoA(5-) [cytosol] + 0.000223 (6S)-5,6,7,8-tetrahydrofolate(2-) [cytosol] + 0.000223 thiamine(1+) diphosphate(3-) [cytosol] + 0.246506 L-threonine zwitterion [cytosol] + 0.055234 L-tryptophan zwitterion [cytosol] + 0.133993 L-tyrosine [cytosol] + 5.5e-05 ditrans,polycis-undecaprenyl diphosphate(3-) [cytosol] + 0.140101 UTP(4-) [cytosol] + 0.411184 L-valine zwitterion [cytosol] + 0.000324 zinc(2+) [cytosol] -> 75.3772 ADP(3-) [cytosol] + 75.3772 hydron [cytosol] + 75.3732 phosphate [cytosol] + 0.749831 diphosphate(3-) [cytosol]